A KEGG organism pathway
Organism: Geobacter sp. 60473 (Prokaryotes > Bacteria > Thermodesulfobacteriota > Geobacter)
The steps and any description are KEGG's general ones. This genome's genes are matched to them by orthology.
Only part of this genome's gene assignments is listed here.

Reaction sequence 1 (genes listed for only part of it)
(1) IMP => N6-(1,2-Dicarboxyethyl)-AMP. GTP + IMP + L-Aspartate <=> GDP + Orthophosphate + N6-(1,2-Dicarboxyethyl)-AMP (R01135, EC 6.3.4.4). Catalysed by adenylosuccinate synthase: GEO60473_27330.
(2) N6-(1,2-Dicarboxyethyl)-AMP => AMP. N6-(1,2-Dicarboxyethyl)-AMP <=> Fumarate + AMP (R01083, EC 4.3.2.2). Catalysed by adenylosuccinate lyase: purB (GEO60473_10660).
(3) AMP <=> ADP. Reaction R00127 or R00333.
(4) ADP <=> ATP. ATP + NDP <=> ADP + Nucleoside triphosphate (R00331, EC 2.7.4.6). Catalysed by nucleoside-diphosphate kinase: ndk (GEO60473_17790).

Reaction sequence 2 (genes listed for only part of it)
(1) 5-Phospho-alpha-D-ribose 1-diphosphate + L-Glutamine => 5-Phosphoribosylamine. 5-Phosphoribosylamine + Diphosphate + L-Glutamate <=> L-Glutamine + 5-Phospho-alpha-D-ribose 1-diphosphate + H2O (R01072, EC 2.4.2.14). Catalysed by amidophosphoribosyltransferase: purF (GEO60473_10700).
(2) 5-Phosphoribosylamine => 5'-Phosphoribosylglycinamide. ATP + 5-Phosphoribosylamine + Glycine <=> ADP + Orthophosphate + 5'-Phosphoribosylglycinamide (R04144, EC 6.3.4.13). Catalysed by phosphoribosylamine---glycine ligase: purD (GEO60473_00660).
(3) 5'-Phosphoribosylglycinamide => 5'-Phosphoribosyl-N-formylglycinamide. 10-Formyltetrahydrofolate + 5'-Phosphoribosylglycinamide <=> Tetrahydrofolate + 5'-Phosphoribosyl-N-formylglycinamide (R04325, EC 2.1.2.2). Catalysed by phosphoribosylglycinamide formyltransferase 1: purN (GEO60473_12080).
(4) 5'-Phosphoribosyl-N-formylglycinamide => 2-(Formamido)-N1-(5'-phosphoribosyl)acetamidine. Reaction R04463.
(5) 2-(Formamido)-N1-(5'-phosphoribosyl)acetamidine => Aminoimidazole ribotide. ATP + 2-(Formamido)-N1-(5'-phosphoribosyl)acetamidine <=> ADP + Orthophosphate + Aminoimidazole ribotide (R04208, EC 6.3.3.1). Catalysed by phosphoribosylformylglycinamidine cyclo-ligase: purM (GEO60473_12070).
(6) Aminoimidazole ribotide => 5-Carboxyamino-1-(5-phospho-D-ribosyl)imidazole. Reaction R07404.
(7) 5-Carboxyamino-1-(5-phospho-D-ribosyl)imidazole <=> 1-(5-Phospho-D-ribosyl)-5-amino-4-imidazolecarboxylate (R07405, EC 5.4.99.18). Catalysed by 5-(carboxyamino)imidazole ribonucleotide mutase: purE_1 (GEO60473_00670), purE_2 (GEO60473_06540).
(8) 1-(5-Phospho-D-ribosyl)-5-amino-4-imidazolecarboxylate <=> 1-(5'-Phosphoribosyl)-5-amino-4-(N-succinocarboxamide)-imidazole. Reaction R04591.
(9) 1-(5'-Phosphoribosyl)-5-amino-4-(N-succinocarboxamide)-imidazole <=> 1-(5'-Phosphoribosyl)-5-amino-4-imidazolecarboxamide. 1-(5'-Phosphoribosyl)-5-amino-4-(N-succinocarboxamide)-imidazole <=> Fumarate + 1-(5'-Phosphoribosyl)-5-amino-4-imidazolecarboxamide (R04559, EC 4.3.2.2). Catalysed by adenylosuccinate lyase: purB.
(10) 1-(5'-Phosphoribosyl)-5-amino-4-imidazolecarboxamide => 1-(5'-Phosphoribosyl)-5-formamido-4-imidazolecarboxamide. 10-Formyltetrahydrofolate + 1-(5'-Phosphoribosyl)-5-amino-4-imidazolecarboxamide <=> Tetrahydrofolate + 1-(5'-Phosphoribosyl)-5-formamido-4-imidazolecarboxamide (R04560, EC 2.1.2.3). Catalysed by phosphoribosylaminoimidazolecarboxamide formyltransferase / IMP cyclohydrolase: purH (GEO60473_00650).
(11) 1-(5'-Phosphoribosyl)-5-formamido-4-imidazolecarboxamide <=> IMP. IMP + H2O <=> 1-(5'-Phosphoribosyl)-5-formamido-4-imidazolecarboxamide (R01127, EC 3.5.4.10). Catalysed by phosphoribosylaminoimidazolecarboxamide formyltransferase / IMP cyclohydrolase: purH.

Reaction sequence 3 (genes listed for only part of it)
(1) IMP => Xanthosine 5'-phosphate. IMP + NAD+ + H2O <=> Xanthosine 5'-phosphate + NADH + H+ (R01130, EC 1.1.1.205). Catalysed by IMP dehydrogenase: guaB (GEO60473_07560).
(2) Xanthosine 5'-phosphate => GMP. ATP + Xanthosine 5'-phosphate + Ammonia <=> AMP + Diphosphate + GMP (R01230, EC 6.3.5.2). Catalysed by GMP synthase (glutamine-hydrolysing): guaA (GEO60473_07570). Alternatively: ATP + Xanthosine 5'-phosphate + L-Glutamine + H2O <=> AMP + Diphosphate + GMP + L-Glutamate (R01231, EC 6.3.5.2). Catalysed by GMP synthase (glutamine-hydrolysing): guaA.
(3) GMP <=> GDP. Reaction R00332.
(4) GDP <=> GTP. ATP + GDP <=> ADP + GTP (R00330, EC 2.7.4.6). Catalysed by nucleoside-diphosphate kinase: ndk.

Reaction sequence 4 (genes listed for only part of it)
(1) AMP => IMP. Reaction R00181.
(2) IMP => Inosine. IMP + H2O <=> Inosine + Orthophosphate (R01126, EC 3.1.3.5, 3.1.3.-). Catalysed by 5'/3'-nucleotidase: surE (GEO60473_09350); GMP/IMP 5'-nucleotidase: yrfG (GEO60473_11240).
(3) From the substrate of step 1: AMP => Adenosine. AMP + H2O <=> Adenosine + Orthophosphate (R00183, EC 3.1.3.5). Catalysed by 5'/3'-nucleotidase: surE.
(4) Adenosine => Inosine. Adenosine + H2O <=> Inosine + Ammonia (R01560, EC 3.5.4.4). Catalysed by purine-nucleoside/S-methyl-5'-thioadenosine phosphorylase / adenosine deaminase: pgeF (GEO60473_29650).
(5) Inosine <=> Hypoxanthine. Inosine + Orthophosphate <=> Hypoxanthine + alpha-D-Ribose 1-phosphate (R01863, EC 2.4.2.1). Catalysed by purine-nucleoside/S-methyl-5'-thioadenosine phosphorylase / adenosine deaminase: pgeF.
(6) Hypoxanthine => Xanthine. Reaction R01768 or R01769.
(7) Xanthine => Urate. Reaction R02103 or R02107.

Reaction sequence 5 (genes listed for only part of it)
(1) GMP => Guanosine. GMP + H2O <=> Guanosine + Orthophosphate (R01227, EC 3.1.3.5, 3.1.3.-). Catalysed by 5'/3'-nucleotidase: surE; GMP/IMP 5'-nucleotidase: yrfG.
(2) Guanosine <=> Guanine. Guanosine + Orthophosphate <=> Guanine + alpha-D-Ribose 1-phosphate (R02147, EC 2.4.2.1). Catalysed by purine-nucleoside/S-methyl-5'-thioadenosine phosphorylase / adenosine deaminase: pgeF.
(3) Guanine => Xanthine. Reaction R01676.
(4) Xanthine => Urate. Reaction R02103 or R02107.

Further reactions
dADP <=> dATP. ATP + dADP <=> ADP + dATP (R01137, EC 2.7.4.6). Catalysed by nucleoside-diphosphate kinase: ndk.
dAMP <=> Deoxyadenosine. dAMP + H2O <=> Deoxyadenosine + Orthophosphate (R02088, EC 3.1.3.5). Catalysed by 5'/3'-nucleotidase: surE.
Adenosine <=> Adenine. Adenosine + Orthophosphate <=> Adenine + alpha-D-Ribose 1-phosphate (R01561, EC 2.4.2.1). Catalysed by purine-nucleoside/S-methyl-5'-thioadenosine phosphorylase / adenosine deaminase: pgeF.
Xanthosine 5'-phosphate => Xanthosine. Xanthosine 5'-phosphate + H2O <=> Xanthosine + Orthophosphate (R02719, EC 3.1.3.5). Catalysed by 5'/3'-nucleotidase: surE.
ATP => AMP. ATP + H2O <=> AMP + Diphosphate (R00087, EC 3.6.1.9). Catalysed by nucleoside triphosphate diphosphatase: mazG (GEO60473_17200).
dGDP <=> dGTP. ATP + dGDP <=> ADP + dGTP (R01857, EC 2.7.4.6). Catalysed by nucleoside-diphosphate kinase: ndk.
dGMP <=> Deoxyguanosine. dGMP + H2O <=> Deoxyguanosine + Orthophosphate (R01968, EC 3.1.3.5). Catalysed by 5'/3'-nucleotidase: surE.
N6-Succino-2-amino-2'-deoxyadenylate => dZMP. N6-Succino-2-amino-2'-deoxyadenylate <=> dZMP + Fumarate (R12851, EC 4.3.2.2). Catalysed by adenylosuccinate lyase: purB.
dZDP => dZTP. dZDP + ATP <=> dZTP + ADP (R12853, EC 2.7.4.6). Catalysed by nucleoside-diphosphate kinase: ndk.
GTP => GMP. GTP + H2O <=> GMP + Diphosphate (R00426, EC 3.6.1.9). Catalysed by nucleoside triphosphate diphosphatase: mazG.
GTP => Guanosine 3'-diphosphate 5'-triphosphate. ATP + GTP <=> AMP + Guanosine 3'-diphosphate 5'-triphosphate (R00429, EC 2.7.6.5). Catalysed by GTP diphosphokinase / guanosine-3',5'-bis(diphosphate) 3'-diphosphatase: GEO60473_07150.
Guanosine 3',5'-bis(diphosphate) <=> GDP. Guanosine 3',5'-bis(diphosphate) + H2O <=> GDP + Diphosphate (R00336, EC 3.1.7.2). Catalysed by GTP diphosphokinase / guanosine-3',5'-bis(diphosphate) 3'-diphosphatase: GEO60473_07150.
IDP <=> ITP. ATP + IDP <=> ADP + ITP (R00722, EC 2.7.4.6). Catalysed by nucleoside-diphosphate kinase: ndk.
ITP => IMP. ITP + H2O <=> IMP + Diphosphate (R00720, EC 3.6.1.66, 3.6.1.8). Catalysed by nucleoside triphosphate diphosphatase: mazG.
ADP-ribose => D-Ribose 5-phosphate. ADP-ribose + H2O <=> AMP + D-Ribose 5-phosphate (R01054, EC 3.6.1.13, 3.6.1.-). Catalysed by ADP-ribose diphosphatase: GEO60473_27920.
dIDP <=> dITP. ATP + dIDP <=> ADP + dITP (R03530, EC 2.7.4.6). Catalysed by nucleoside-diphosphate kinase: ndk.
3'-AMP => Adenosine. 3'-AMP + H2O <=> Adenosine + Orthophosphate (R01562, EC 3.1.3.6). Catalysed by 5'/3'-nucleotidase: surE.
Guanosine 3'-phosphate => Guanosine. Guanosine 3'-phosphate + H2O <=> Guanosine + Orthophosphate (R02148, EC 3.1.3.6). Catalysed by 5'/3'-nucleotidase: surE.
Sulfate => Adenylyl sulfate. ATP + Sulfate <=> Diphosphate + Adenylyl sulfate (R00529, EC 2.7.7.4). Catalysed by sulfate adenylyltransferase subunit 2: GEO60473_11580.

The pathway described above: Purine metabolism - Geobacter sp. 60473
KEGG pathway gec00230
Class: Metabolism > Nucleotide metabolism

Modules complete in this genome
Adenine ribonucleotide biosynthesis, IMP => ADP,ATP (M00049)
